F_prausnitzii_A2165 (cumbof/muODE): GDP-glucose biosynthesis
Organism: an organism or community that the file does not name
5 reactions and 2 genes.

reaction | equation | compartment | EC | gene rule | PMID
alpha-D-Glucose 1-phosphate 1,6-phosphomutase | Glucose-1-phosphate <=> D-glucose-6-phosphate | cytosol | 5.4.2.2 | CP022479_1_766 | -
D-Ribose 1,5-phosphomutase | Ribose 1-phosphate <=> ribose-5-phosphate | cytosol | 5.4.2.7 | CP022479_1_2535 or CP022479_1_766 | -
alpha-D-Hexose 1-phosphate 1,6-phosphomutase | alpha-D-Hexose 1-phosphate <=> alpha-D-Hexose 6-phosphate | cytosol | 5.4.2.2 | CP022479_1_766 | -
alpha-D-glucose 1,6-phosphomutase | Glucose-1-phosphate <=> beta-D-Glucose 6-phosphate | cytosol | 5.4.2.2 | CP022479_1_766 | -
D-Ribose 1,5-phosphomutase | Ribose 1-phosphate <=> alpha-D-Ribose 5-phosphate | cytosol | 5.4.2.7 | CP022479_1_2535 or CP022479_1_766 | -

Genes: CP022479_1_766, CP022479_1_2535